Nucleotides and nucleic acids in an organism or community that the file does not name
Subsystem of Ponti (uditakankananonononono/mega27-02-virtual-cell), a genome-scale metabolic model of an organism or community that the file does not name. It holds 7 reactions and 5 genes.
The model file names no subsystems; reactions are grouped by the subsystem or pathway that their identifiers have in BiGG, VMH, KEGG or MetaCyc, so a group may be only a fragment of its pathway.

1. 3  nucleotidase  3  AMP (3NUCLE1), EC 3.1.3.6
   3 AMP + H2O <-> Adenosine + Phosphate  (cytosol)
   Genes: CA264_20715

2. 3  nucleotidase  3  UMP (3NUCLE2), EC 3.1.3.6
   3 UMP + H2O <-> Phosphate + Uridine  (cytosol)
   Genes: CA264_20715

3. 3  nucleotidase  3  cMP (3NUCLE3), EC 3.1.3.6
   3 CMP + H2O <-> Cytidine + Phosphate  (cytosol)
   Genes: CA264_20715

4. 3  nucleotidase  guanosine 3  phosphate (3NUCLE4), EC 3.1.3.6
   Guanosine 3 phosphate + H2O <-> Guanosine + Phosphate  (cytosol)
   Genes: CA264_20715

5. Deoxycytidine kinase (ADADir), EC 2.7.1.145, 2.7.1.213, 2.7.1.74
   ATP + Deoxycytidine -> ADP + DCMP + H+  (cytosol)
   Genes: CA264_12870 or CA264_19885

6. Phosphoribosylformylglycinamidine synthase (PRFGS_1), EC 6.3.5.3
   ATP + N2-Formyl-N1-(5-phospho-D-ribosyl)glycinamide + L-Glutamine + H2O -> ADP + 2-(Formamido)-N1-(5-phospho-D-ribosyl)acetamidine + L-Glutamate + 2 H+ + Phosphate  (cytosol)
   Genes: CA264_00600 or (CA264_00600 and CA264_14590)

7. Uricase (URIC), EC 1.7.3.3
   2 H2O + O2 + Urate -> Allantoin + CO2 + Hydrogen peroxide  (cytosol)